Ubiquinone and other terpenoid-quinone biosynthesis in Acinetobacter baumannii NIPH 329
Subsystem of AGORA2 Acinetobacter baumannii NIPH 329, a genome-scale metabolic model of Acinetobacter baumannii NIPH 329, version 2.01. It holds 20 reactions and 8 genes.

- 2-Octaprenyl-3-methyl-6-methoxy-1,4-benzoquinone + NADPH + O2 => H2O + NADP+ + 2-Octaprenyl-3-methyl-5-hydroxy-6-methoxy-1,4-benzoquinone in the cytosol. oxidoreductase (EC 1.14.13.-), encoded by 1217632.3.2522_16.peg. MetaNetX MNXR60025.
- S-Adenosyl-L-methionine + 2-Octaprenyl-3-methyl-5-hydroxy-6-methoxy-1,4-benzoquinone <=> S-Adenosyl-L-homocysteine + Ubiquinone-8 in the cytosol. 3-demethylubiquinone-9 3-o-methyltransferase (EC 2.1.1.64), encoded by 1217632.3.3520_11.peg or 1217632.3.3520_11.peg. MetaNetX MNXR85363.
- 2-Demethylmenaquinone 8 + S-Adenosyl-L-methionine <=> S-Adenosyl-L-homocysteine + H+ + Menaquinone 8 in the cytosol. S-adenosylmethione:2-demthylmenaquinone methyltransferase (menaquinone 8), encoded by 1217632.3.3237.peg. MetaNetX MNXR68360.
- chorismate => 4-hydroxybenzoate + Pyruvate in the cytosol. Chorismate pyruvate lyase (EC 4.1.3.40), encoded by 1217632.3.1037_1.peg. MetaNetX MNXR1161.
- 4-hydroxybenzoate + all-trans-Octaprenyl diphosphate => 3-Octaprenyl-4-hydroxybenzoate + Diphosphate in the cytosol. Hydroxybenzoate octaprenyltransferase (EC 2.5.1.39), encoded by 1217632.3.1038_4.peg. MetaNetX MNXR55621.
- 3-Octaprenyl-4-hydroxybenzoate + H+ => 2-Octaprenylphenol + CO2 in the cytosol. Octaprenyl-hydroxybenzoate decarboxylase (EC 4.1.1.-), encoded by 1217632.3.3234_7.peg. MetaNetX MNXR3978.
- 2-Octaprenylphenol + 2 ATP + 3 H2O + NAD+ => 2-Octaprenyl-6-hydroxyphenol + 2 ADP + 3 H+ + NADH + 2 phosphate in the cytosol. 2-Octaprenylphenol hydroxylase (anaerobic), no gene assigned. MetaNetX MNXR3981.
- 2-Octaprenyl-6-hydroxyphenol + S-Adenosyl-L-methionine => 2-Octaprenyl-6-methoxyphenol + S-Adenosyl-L-homocysteine + H+ in the cytosol. 2-octaprenyl-6-hydroxyphenol methylase (EC 2.1.1.222, 2.1.1.64), encoded by 1217632.3.3520_11.peg or 1217632.3.3520_11.peg. MetaNetX MNXR3953.
- 2-Octaprenyl-6-methoxyphenol + O2 => 2-Octaprenyl-6-methoxy-1,4-benzoquinone + H2O in the cytosol. 2-octaprenyl-6-methoxyphenol hydroxylase (EC 1.14.13.-), encoded by 1217632.3.2523.peg. MetaNetX MNXR80794.
- 2-Octaprenyl-6-methoxyphenol + 2 ATP + 3 H2O + NAD+ => 2-Octaprenyl-6-methoxy-1,4-benzoquinol + 2 ADP + 3 H+ + NADH + 2 phosphate in the cytosol. 2-octaprenyl-6-methoxyphenol hydroxylase (anaerobic) (EC 1.14.13.-), no gene assigned.
- 2-Octaprenyl-6-methoxy-1,4-benzoquinol + S-Adenosyl-L-methionine => 2-Octaprenyl-3-methyl-6-methoxy- 1,4-benzoquinol + S-Adenosyl-L-homocysteine + H+ in the cytosol. 2-Octaprenyl-6-methoxy-benzoquinol methylase (EC 2.1.1.201), no gene assigned. MetaNetX MNXR69584.
- 2-Octaprenyl-3-methyl-6-methoxy- 1,4-benzoquinol + 2 ATP + 3 H2O + NAD+ => 2-Octaprenyl-3-methyl-5-hydroxy-6-methoxy-1,4-benzoquinol + 2 ADP + 3 H+ + NADH + 2 phosphate in the cytosol. 2-Octaprenyl-3-methyl-6-methoxy-1,4-benzoquinol hydroxylase (anaerobic) (EC 1.14.13.-), no gene assigned. MetaNetX MNXR69587.
- 2-Octaprenyl-3-methyl-5-hydroxy-6-methoxy-1,4-benzoquinol + S-Adenosyl-L-methionine => S-Adenosyl-L-homocysteine + H+ + Ubiquinol-8 in the cytosol. 3-Dimethylubiquinonol 3-methyltransferase (EC 2.1.1.64), no gene assigned. MetaNetX MNXR1632.
- 2-Oxoglutarate + H+ + Isochorismate <=> 2-Succinyl-6-hydroxy-2,4-cyclohexadiene-1-carboxylate + CO2 + Pyruvate in the cytosol. 2 succinyl 6 hydroxy 2 4 cyclohexadiene 1 carboxylate synthase (EC 4.2.99.20, 2.2.1.9), no gene assigned. MetaNetX MNXR27537.
- 2-Succinyl-6-hydroxy-2,4-cyclohexadiene-1-carboxylate => H2O + o-Succinylbenzoate in the cytosol. O-succinylbenzoate-CoA synthase (EC 4.2.1.-), no gene assigned. MetaNetX MNXR4945.
- ATP + CoA + o-Succinylbenzoate => AMP + Diphosphate + O-Succinylbenzoyl-CoA in the cytosol. o-succinylbenzoate-CoA ligase (EC 6.2.1.26), no gene assigned. MetaNetX MNXR4944.
- O-Succinylbenzoyl-CoA => CoA + 1,4-Dihydroxy-2-naphthoate in the cytosol. naphthoate synthase (EC 4.1.3.36), no gene assigned. MetaNetX MNXR3857.
- 1,4-Dihydroxy-2-naphthoate + H+ + all-trans-Octaprenyl diphosphate => 2-Demethylmenaquinol 8 + CO2 + Diphosphate in the cytosol. 1,4-dihydroxy-2-naphthoate octaprenyltransferase (EC 2.5.1.74), no gene assigned. MetaNetX MNXR55224.
- 2-Demethylmenaquinol 8 + S-Adenosyl-L-methionine => S-Adenosyl-L-homocysteine + H+ + Menaquinol 8 in the cytosol. S-adenosylmethione:2-demthylmenaquinole methyltransferase (menaquinone 8) (EC 2.1.1.163), no gene assigned. MetaNetX MNXR710.
- chorismate <=> Isochorismate in the cytosol. isochorismate synthase (EC 5.4.99.6), encoded by F919_RS09355. MetaNetX MNXR3070.